iE2348C_1286 (pascalaldo/bigg_models_data): Anaplerotic Reactions
Organism: an organism or community that the file does not name
8 reactions and 10 genes.

reaction | equation | compartment | EC | gene rule | PMID
Isocitrate lyase | Isocitrate -> Succinate + Glyoxylate | cytosol | 4.1.3.1 | E2348C_4318 | -
malate synthase | Acetyl-CoA + H2O + Glyoxylate -> H+ + CoA + L-Malate | cytosol | 2.3.3.9 | E2348C_4317 or E2348C_3255 | -
malic enzyme (NAD) | L-Malate + NAD+ -> CO2 + Pyruvate + NADH | cytosol | 1.1.1.38, 1.1.1.39 | E2348C_1613 | -
malic enzyme (NADP) | NADP+ + L-Malate -> CO2 + Pyruvate + NADPH | cytosol | 1.1.1.40 | E2348C_2697 | -
inorganic diphosphatase | H2O + Diphosphate -> H+ + 2 Phosphate | cytosol | 3.6.1.1 | E2348C_3014 or E2348C_4553 or E2348C_2727 | -
inorganic triphosphatase | H2O + Inorganic triphosphate -> Diphosphate + H+ + Phosphate | cytosol | 3.6.1.25 | E2348C_2727 or E2348C_3014 | -
phosphoenolpyruvate carboxylase | H2O + Phosphoenolpyruvate + CO2 -> H+ + Oxaloacetate + Phosphate | cytosol | 4.1.1.31 | E2348C_4268 | -
phosphoenolpyruvate carboxykinase | Oxaloacetate + ATP -> ADP + Phosphoenolpyruvate + CO2 | cytosol | 4.1.1.49 | E2348C_3647 | -

Genes: E2348C_4318, E2348C_4317, E2348C_3255, E2348C_1613, E2348C_2697, E2348C_3014, E2348C_4553, E2348C_2727, E2348C_4268, E2348C_3647